Biotin metabolism in Xanthomonas fragariae
Subsystem of KBase model GCF_001705565.1, a genome-scale metabolic model of Xanthomonas fragariae. It holds 3 reactions and 3 genes.
The model file names no subsystems; reactions are grouped by the subsystem or pathway that their identifiers have in BiGG, VMH, KEGG or MetaCyc, so a group may be only a fragment of its pathway.

reaction | equation | compartment | EC | gene rule | PMID
rxn02297_c0: 6-Carboxyhexanoyl-CoA:L-alanine C-carboxyhexanoyltransferase (decarboxylating) | L-Alanine + H+ + Pimeloyl-CoA → CoA + CO2 + 8-Amino-7-oxononanoate | cytosol | 2.3.1.47 | BER92_RS17660 | -
rxn02312_c0: S-Adenosyl-L-methionine:8-amino-7-oxononanoate aminotransferase | S-Adenosyl-L-methionine + 8-Amino-7-oxononanoate ⇌ 7-8-Diaminononanoate + S-Adenosyl-4-methylthio-2-oxobutanoate | cytosol | 2.6.1.62 | BER92_RS05675 | -
rxn02277_c0: 7,8-Diaminononanoate:carbon-dioxide cyclo-ligase | ATP + CO2 + 7-8-Diaminononanoate → ADP + Phosphate + 3 H+ + Dethiobiotin | cytosol | 6.3.3.3 | BER92_RS15755 | -

Genes: BER92_RS05675, BER92_RS15755, BER92_RS17660